Nucleotides in Bacteroides thetaiotaomicron VPI-5482
Subsystem of iexGF_MM_BT (opencobra/cobratoolbox), a genome-scale metabolic model of Bacteroides thetaiotaomicron VPI-5482. It holds 164 reactions and 159 genes.

- MMatp + MMadn -> MMh + MMadp + MMamp in the mitochondrion. adenosine kinase, mitochondrial, no gene assigned.
- MMamp + MMgtp <-> MMadp + MMgdp in the mitochondrion. adentylate kinase (GTP), encoded by 56248.1.
- MMatp + MMcmp <-> MMadp + MMcdp in the mitochondrion. cytidylate kinase (CMP),mitochondrial, no gene assigned.
- MMatp + MMdcyt <-> MMh + MMadp + MMdcmp in the mitochondrion. Deoxycytidine kinase, mitochondrial (ATP), no gene assigned.
- MMatp + MMgmp <-> MMadp + MMgdp in the mitochondrion. guanylate kinase (GMP:ATP), mitochondrial, no gene assigned.
- MMatp + MMdidp <-> MMadp + MMditp in the mitochondrion. nucleoside-diphosphate kinase (ATP:dIDP), mitochondrial, encoded by 56520.1.
- MMatp + MMgdp <-> MMadp + MMgtp in the mitochondrion. nucleoside-diphosphate kinase (ATP:GDP), mitochondrial, encoded by 56520.1.
- MMatp + MMudp <-> MMadp + MMutp in the mitochondrion. nucleoside-diphosphate kinase (ATP:UDP), mitochondrial, encoded by 56520.1.
- MMatp + MMcdp <-> MMadp + MMctp in the mitochondrion. nucleoside-diphosphate kinase (ATP:CDP), mitochondrial, encoded by 56520.1.
- MMatp + MMdtdp <-> MMadp + MMdttp in the mitochondrion. nucleoside-diphosphate kinase (ATP:dTDP), mitochondrial, encoded by 56520.1.
- MMatp + MMdgdp <-> MMadp + MMdgtp in the mitochondrion. nucleoside-diphosphate kinase (ATP:dGDP), mitochondrial, encoded by 56520.1.
- MMatp + MMdudp <-> MMadp + MMdutp in the mitochondrion. nucleoside-diphosphate kinase (ATP:dUDP), mitochondrial, encoded by 56520.1.
- MMatp + MMdcdp <-> MMadp + MMdctp in the mitochondrion. nucleoside-diphosphate kinase (ATP:dCDP), mitochondrial, encoded by 56520.1.
- MMatp + MMdadp <-> MMadp + MMdatp in the mitochondrion. nucleoside-diphosphate kinase (ATP:dADP), mitochondrial, encoded by 56520.1.
- MMatp + MMidp <-> MMadp + MMitp in the mitochondrion. nucleoside-diphosphate kinase (ATP:IDP), mitochondrial, encoded by 56520.1.
- MMatp + MMump <-> MMadp + MMudp in the mitochondrion. UMP kinase (mitochondrial, ATP), no gene assigned.
- MMatp + MMdump <-> MMadp + MMdudp in the mitochondrion. uridylate kinase (dUMP), mitochondrial, no gene assigned.
- MMdatp + MMdgmp <-> MMdadp + MMdgdp in the mitochondrion. deoxyguanylate kinase (dGMP:dATP) (mitochondrial), no gene assigned.
- MMh2o + MMdutp -> MMh + MMppi + MMdump in the mitochondrion. dUTP diphosphatase, encoded by 110074.1.
- MMh2o + MMdump -> MMpi + MMduri in the mitochondrion. 5'-nucleotidase (dUMP),mitochondrial, encoded by 103850.1.
- MMatp + MMduri -> MMh + MMadp + MMdump in the mitochondrion. deoxyuridine kinase (ATP:Deoxyuridine), mitochondrial, encoded by 57813.1.
- MMh + MMnadph + MMtrdox -> MMnadp + MMtrdrd in the mitochondrion. thioredoxin reductase (NADPH), encoded by 26462.1 or 232223.1 or 26462.2 or 26462.3.
- MMh2o + MMadprib -> 2 MMh + MMamp + MMr5p in the mitochondrion. ADPribose diphosphatase (mitochondrial), encoded by 74167.1 or 74167.2 or 74167.3.
- 2 MMh2o + MMatp -> 2 MMh + MMamp + 2 MMpi in the extracellular space. ATP diphosphohydrolase, encoded by 12495.1 or 12496.2 or 12497.1 or 12499.1 or 215446.1 or 12496.1.
- MMh2o + MMamp -> MMadn + MMpi in the extracellular space. 5'-nucleotidase (AMP), extracellular, encoded by 23959.1.
- MMh + MMh2o + MMadn -> MMins + MMnh4 in the extracellular space. Adenosine deaminase, extracellular, encoded by 11486.1.
- MMh + MMh2o + MMdad-2 -> MMnh4 + MMdin in the extracellular space. Deoxyadenosine deaminase, extracellular, encoded by 11486.1.
- MMh2o + MMadp -> MMh + MMamp + MMpi in the extracellular space. ATP diphosphohydrolase, encoded by 12495.1 or 12496.2 or 12497.1 or 12499.1 or 215446.1 or 12496.1.
- MMatp + MMcytd -> MMh + MMadp + MMcmp in the mitochondrion. cytidine kinase (ATP), mitochondrial, no gene assigned.
- MMatp + MMcmp <-> MMcdp + MMadp in the nucleus. cytidylate kinase (CMP),nuclear, encoded by 66588.1.
- MMatp + MMdcmp <-> MMdcdp + MMadp in the nucleus. cytidylate kinase (dCMP),nuclear, encoded by 66588.1.
- MMatp + MMdcyt <-> MMh + MMdcmp + MMadp in the nucleus. Deoxycytidine kinase, nuclear (ATP), encoded by 13178.1.
- MMatp + MMdidp <-> MMadp + MMditp in the nucleus. nucleoside-diphosphate kinase (ATP:dIDP), nuclear, encoded by 18102.1 and 18103.1 or 18103.1 and 18102.2.
- MMatp + MMgdp <-> MMadp + MMgtp in the nucleus. nucleoside-diphosphate kinase (ATP:GDP), nuclear, encoded by 18102.1 and 18103.1 or 18103.1 and 18102.2.
- MMatp + MMudp <-> MMutp + MMadp in the nucleus. nucleoside-diphosphate kinase (ATP:UDP), nuclear, encoded by 18102.1 and 18103.1 or 18103.1 and 18102.2.
- MMatp + MMcdp <-> MMctp + MMadp in the nucleus. nucleoside-diphosphate kinase (ATP:CDP),nuclear, encoded by 18102.1 and 18103.1 or 18103.1 and 18102.2.
- MMatp + MMdtdp <-> MMadp + MMdttp in the nucleus. nucleoside-diphosphate kinase (ATP:dTDP), nuclear, encoded by 18102.1 and 18103.1 or 18103.1 and 18102.2.
- MMatp + MMdgdp <-> MMdgtp + MMadp in the nucleus. nucleoside-diphosphate kinase (ATP:dGDP), nuclear, encoded by 18102.1 and 18103.1 or 18103.1 and 18102.2.
- MMatp + MMdudp <-> MMadp + MMdutp in the nucleus. nucleoside-diphosphate kinase (ATP:dUDP), nuclear, encoded by 18102.1 and 18103.1 or 18103.1 and 18102.2.
- MMatp + MMdcdp <-> MMdctp + MMadp in the nucleus. nucleoside-diphosphate kinase (ATP:dCDP), nuclear, encoded by 18102.1 and 18103.1 or 18103.1 and 18102.2.
- MMatp + MMdadp <-> MMdatp + MMadp in the nucleus. nucleoside-diphosphate kinase (ATP:dADP), nuclear, encoded by 18102.1 and 18103.1 or 18103.1 and 18102.2.
- MMatp + MMidp <-> MMadp + MMitp in the nucleus. nucleoside-diphosphate kinase (ATP:IDP), nuclear, encoded by 18102.1 and 18103.1 or 18103.1 and 18102.2.
- MMatp + MMump <-> MMudp + MMadp in the nucleus. UMP kinase, nuclear, encoded by 66588.1.
- MMdcmp + MMutp <-> MMdcdp + MMudp in the nucleus. cytidylate kinase (dCMP,CTP),nuclear, encoded by 66588.1.
- MMdgtp + MMdcmp <-> MMdgdp + MMdcdp in the nucleus. cytidylate kinase (dCMP,dGTP),nuclear, encoded by 66588.1.
- MMdcmp + MMdctp <-> 2 MMdcdp in the nucleus. cytidylate kinase (dCMP,dCTP),nuclear, encoded by 66588.1.
- MMdcmp + MMdatp <-> MMdcdp + MMdadp in the nucleus. cytidylate kinase (dCMP,dATP),nuclear, encoded by 66588.1.
- MMcmp + MMdatp <-> MMcdp + MMdadp in the nucleus. cytidylate kinase (CMP,dATP),nuclear, encoded by 66588.1.
- MMcmp + MMdgtp <-> MMcdp + MMdgdp in the nucleus. cytidylate kinase (CMP,dGTP),nuclear, encoded by 66588.1.
- MMctp + MMdcmp <-> MMcdp + MMdcdp in the nucleus. cytidylate kinase (dCMP,CTP),nuclear, encoded by 66588.1.
- MMcmp + MMgtp <-> MMcdp + MMgdp in the nucleus. cytidylate kinase (CMP),nuclear, encoded by 66588.1.
- MMctp + MMcmp <-> 2 MMcdp in the nucleus. cytidylate kinase (CMP,CTP),nuclear, encoded by 66588.1.
- MMcmp + MMutp <-> MMcdp + MMudp in the nucleus. cytidylate kinase (CMP,UTP),nuclear, encoded by 66588.1.
- MMcmp + MMdctp <-> MMcdp + MMdcdp in the nucleus. cytidylate kinase (CMP,dCTP),nuclear, encoded by 66588.1.
- MMctp + MMump <-> MMcdp + MMudp in the nucleus. UMP kinase (CTP),nuclear, encoded by 66588.1.
- MMutp + MMdcyt <-> MMh + MMdcmp + MMudp in the nucleus. Deoxycytidine kinase, nuclear (UTP), encoded by 13178.1.
- MMdcmp + MMgtp <-> MMdcdp + MMgdp in the nucleus. cytidylate kinase (dCMP,GTP),nuclear, encoded by 66588.1.
- MMdctp + MMump <-> MMdcdp + MMudp in the nucleus. UMP kinase (dCTP),nuclear, encoded by 66588.1.
- MMutp + MMump <-> 2 MMudp in the nucleus. UMP kinase (UTP),nuclear, encoded by 66588.1.
- MMgtp + MMump <-> MMudp + MMgdp in the nucleus. UMP kinase (GTP),nuclear, encoded by 66588.1.
- MMdatp + MMump <-> MMdadp + MMudp in the nucleus. UMP kinase (dATP),nuclear, encoded by 66588.1.
- MMdgtp + MMump <-> MMdgdp + MMudp in the nucleus. UMP kinase (dGTP),nuclear, encoded by 66588.1.
- MMh2o + MMcytd + MMh -> MMnh4 + MMuri in the nucleus. cytidine deaminase, nuclear, encoded by 11628.1.
- MMh2o + MMh + MMdcyt -> MMnh4 + MMduri in the nucleus. deoxycytidine deaminase, nuclear, encoded by 11628.1.
- MMh2o + MMdutp -> MMppi + MMh + MMdump in the nucleus. dUTP diphosphatase, nuclear, encoded by 110074.1.
- MMatp + MMdgsn -> MMh + MMadp + MMdgmp in the mitochondrion. deoxyguanosine kinase, encoded by 27369.1 or 27369.2 or 27369.3 or 27369.4 or 27369.5.
- MMatp + MMgsn -> MMh + MMadp + MMgmp in the mitochondrion. guanosine kinase (mitochondrial), no gene assigned.
- MMatp + MMins -> MMh + MMadp + MMimp in the mitochondrion. insosine kinase, mitochondrial, no gene assigned.
- MMh2o + MMidp -> MMh + MMpi + MMimp in the extracellular space. nucleoside-diphosphatase (IDP), extracellular, encoded by 76025.1.
- MMh2o + MMudp -> MMh + MMpi + MMump in the endoplasmic reticulum. nucleoside-diphosphatase (UDP), endoplasmic reticulum, no gene assigned.
- MMudp + MMh2o -> MMh + MMpi + MMump in the Golgi apparatus. nucleoside-diphosphatase (UDP), Golgi apparatus, encoded by 67464.1.
- MMh2o + MMutp -> MMh + MMpi + MMudp in the extracellular space. nucleoside-diphosphatase (UTP), extracellular, encoded by 76025.1.
- MMh2o + MMudp -> MMh + MMpi + MMump in the extracellular space. nucleoside-diphosphatase (UDP), extracellular, encoded by 76025.1.
- MMh2o + MMump -> MMpi + MMuri in the extracellular space. 5'-nucleotidase (UMP), extracellular, encoded by 23959.1.
- MMh2o + MMump -> MMpi + MMuri in the mitochondrion. 5'-nucleotidase (UMP), mitochondrial, encoded by 103850.1.
- MMh2o + MMcmp -> MMpi + MMcytd in the extracellular space. 5'-nucleotidase (CMP), extracellular, encoded by 23959.1.
- MMh2o + MMgtp -> MMh + MMpi + MMgdp in the extracellular space. nucleoside-triphosphatase (GTP), encoded by 76025.1.
- MMh2o + MMgdp -> MMh + MMpi + MMgmp in the extracellular space. nucleoside-diphosphatase (GDP), extracellular, encoded by 76025.1.
- MMh2o + MMgmp -> MMpi + MMgsn in the extracellular space. 5'-nucleotidase (GMP), extracellular, encoded by 23959.1.
- MMh2o + MMcamp -> MMh + MMamp in the Golgi apparatus. 3',5'-cyclic-nucleotide phosphodiesterase,Golgi, encoded by 23984.1.
- MMh2o + MM35cgmp -> MMh + MMgmp in the Golgi apparatus. 3',5'-cyclic-nucleotide phosphodiesterase, Golgi, encoded by 23984.1.
- MMatp + MMamp <-> 2 MMadp in the cytosol. adenylate kinase, encoded by 11636.1 or 229949.1 or 229949.2 or 78801.1.
- MMamp + MMgtp <-> MMadp + MMgdp in the cytosol. adentylate kinase (GTP), encoded by 229949.1 or 229949.2.
- MMatp + MMcmp <-> MMadp + MMcdp in the cytosol. cytidylate kinase (CMP), encoded by 66588.1.
- MMatp + MMdcmp <-> MMadp + MMdcdp in the cytosol. cytidylate kinase (dCMP), encoded by 66588.1.
- MMatp + MMdgmp <-> MMadp + MMdgdp in the cytosol. deoxyguanylate kinase (dGMP:ATP), encoded by 14923.1.
- MMatp + MMdtmp <-> MMadp + MMdtdp in the cytosol. dTMP kinase, encoded by 21915.1.
- MMatp + MMgmp <-> MMadp + MMgdp in the cytosol. guanylate kinase (GMP:ATP), encoded by 14923.1.
- MMatp + MMgdp <-> MMadp + MMgtp in the cytosol. nucleoside-diphosphate kinase (ATP:GDP), encoded by 18103.1 and 18102.2 or 18102.1 and 18103.1 or 171567.1 or 54369.1 or 79059.1 or 171567.2.
- MMatp + MMdidp <-> MMadp + MMditp in the cytosol. nucleoside-diphosphate kinase (ATP:dIDP), encoded by 18103.1 and 18102.2 or 18102.1 and 18103.1 or 171567.1 or 54369.1 or 79059.1 or 171567.2.
- MMatp + MMudp <-> MMadp + MMutp in the cytosol. nucleoside-diphosphate kinase (ATP:UDP), encoded by 18103.1 and 18102.2 or 18102.1 and 18103.1 or 171567.1 or 54369.1 or 79059.1 or 171567.2.
- MMatp + MMcdp <-> MMadp + MMctp in the cytosol. nucleoside-diphosphate kinase (ATP:CDP), encoded by 18103.1 and 18102.2 or 18102.1 and 18103.1 or 171567.1 or 54369.1 or 79059.1 or 171567.2.
- MMatp + MMdtdp <-> MMadp + MMdttp in the cytosol. nucleoside-diphosphate kinase (ATP:dTDP), encoded by 18103.1 and 18102.2 or 18102.1 and 18103.1 or 171567.1 or 54369.1 or 79059.1 or 171567.2.
- MMatp + MMdgdp <-> MMadp + MMdgtp in the cytosol. nucleoside-diphosphate kinase (ATP:dGDP), encoded by 18103.1 and 18102.2 or 18102.1 and 18103.1 or 171567.1 or 54369.1 or 79059.1 or 171567.2.
- MMatp + MMdudp <-> MMadp + MMdutp in the cytosol. nucleoside-diphosphate kinase (ATP:dUDP), encoded by 18103.1 and 18102.2 or 18102.1 and 18103.1 or 171567.1 or 54369.1 or 79059.1 or 171567.2.
- MMatp + MMdcdp <-> MMadp + MMdctp in the cytosol. nucleoside-diphosphate kinase (ATP:dCDP), encoded by 18103.1 and 18102.2 or 18102.1 and 18103.1 or 171567.1 or 54369.1 or 79059.1 or 171567.2.
- MMatp + MMdadp <-> MMadp + MMdatp in the cytosol. nucleoside-diphosphate kinase (ATP:dADP), encoded by 18103.1 and 18102.2 or 18102.1 and 18103.1 or 171567.1 or 54369.1 or 79059.1 or 171567.2.
- MMatp + MMidp <-> MMadp + MMitp in the cytosol. nucleoside-diphosphate kinase (ATP:IDP), encoded by 18103.1 and 18102.2 or 18102.1 and 18103.1 or 171567.1 or 54369.1 or 79059.1 or 171567.2.
- MMadp + MMtrdrd -> MMh2o + MMdadp + MMtrdox in the cytosol. ribonucleoside-diphosphate reductase (ADP), encoded by 20135.1 and 20133.1.
- MMdamp + MMdatp <-> 2 MMdadp in the cytosol. adenylate kinase (d form), encoded by 229949.1 or 229949.2.
- MMdatp + MMdcmp <-> MMdadp + MMdcdp in the cytosol. cytidylate kinase (dCMP,dATP), encoded by 66588.1.
- MMdatp + MMcmp <-> MMdadp + MMcdp in the cytosol. cytidylate kinase (CMP,dATP), encoded by 66588.1.
- MMcmp + MMdgtp <-> MMcdp + MMdgdp in the cytosol. cytidylate kinase (CMP,dGTP), encoded by 66588.1.
- MMgtp + MMcmp <-> MMgdp + MMcdp in the cytosol. cytidylate kinase (CMP)(GTP), encoded by 229949.1 or 229949.2.
- MMctp + MMdcmp <-> MMcdp + MMdcdp in the cytosol. cytidylate kinase (dCMP), encoded by 66588.1.
- MMcmp + MMctp <-> 2 MMcdp in the cytosol. cytidylate kinase (CMP,CTP), encoded by 66588.1.
- MMcmp + MMutp <-> MMudp + MMcdp in the cytosol. cytidylate kinase (CMP,UTP), encoded by 66588.1.
- MMcmp + MMdctp <-> MMcdp + MMdcdp in the cytosol. cytidylate kinase (CMP,dCTP), encoded by 66588.1.
- MMcdp + MMtrdrd -> MMh2o + MMdcdp + MMtrdox in the cytosol. ribonucleoside-diphosphate reductase (CDP), encoded by 20135.1 and 20133.1.
- MMdgtp + MMdcmp <-> MMdgdp + MMdcdp in the cytosol. cytidylate kinase (dCMP,dGTP), encoded by 66588.1.
- MMdcmp + MMdctp <-> 2 MMdcdp in the cytosol. cytidylate kinase (dCMP,dCTP), encoded by 66588.1.
- MMutp + MMdcmp <-> MMudp + MMdcdp in the cytosol. cytidylate kinase (dCMP,UTP), encoded by 66588.1.
- MMgtp + MMdcmp <-> MMgdp + MMdcdp in the cytosol. cytidylate kinase (dCMP)(GTP), encoded by 229949.1 or 229949.2.
- MMh2o + MMdcdp -> MMh + MMpi + MMdcmp in the cytosol. nucleoside-diphosphatase (dCDP), no gene assigned.
- MMh2o + MMh + MMamp -> MMnh4 + MMimp in the cytosol. Adenosine monophosphate deaminase, encoded by 109674.1 or 11717.1 or 109674.2 or 229665.1 or 109674.3.
- MMasp-L + MMgtp + MMimp -> 2 MMh + MMpi + MMgdp + MMdcamp in the cytosol. adenylosuccinate synthase, encoded by 11565.1 or 11565.2 or 11566.1.
- MMdcamp -> MMamp + MMfum in the cytosol. adenylosuccinate lyase, encoded by 11564.1 or 11564.2.
- MMgdp + MMtrdrd -> MMh2o + MMdgdp + MMtrdox in the cytosol. ribonucleoside-diphosphate reductase (GDP), encoded by 20135.1 and 20133.1.
- MMdgtp + MMump <-> MMudp + MMdgdp in the cytosol. UMP kinase (dGTP), encoded by 66588.1.
- MMudp + MMtrdrd -> MMh2o + MMdudp + MMtrdox in the cytosol. ribonucleoside-diphosphate reductase (UDP), encoded by 20135.1 and 20133.1.
- MMh2o + MMdudp -> MMh + MMpi + MMdump in the cytosol. nucleoside-diphosphatase (dUDP), encoded by 21915.1.
- MMdump + MMmlthf -> MMdhf + MMdtmp in the cytosol. thymidylate synthase, encoded by 22171.1.
- MMh2o + MMh + MMdad-2 -> MMnh4 + MMdin in the cytosol. Deoxyadenosine deaminase, encoded by 11486.1.
- MMnh4 + MMatp + MMutp -> MMadp + 2 MMh + MMpi + MMctp in the cytosol. CTP synthase (NH3), encoded by 51797.1.
- MMatp + MMump <-> MMadp + MMudp in the cytosol. UMP kinase, encoded by 66588.1.
- MMctp + MMump <-> MMudp + MMcdp in the cytosol. UMP kinase (CTP), encoded by 66588.1.
- MMutp + MMump <-> 2 MMudp in the cytosol. UMP kinase (UTP), encoded by 66588.1.
- MMgtp + MMump <-> MMudp + MMgdp in the cytosol. UMP kinase (GTP), encoded by 66588.1.
- MMdatp + MMump <-> MMudp + MMdadp in the cytosol. UMP kinase (dATP), encoded by 66588.1.
- MMdctp + MMump <-> MMudp + MMdcdp in the cytosol. UMP kinase (dCTP), encoded by 66588.1.
- 2 MMh + MMnadph + MMgmp -> MMnh4 + MMnadp + MMimp in the cytosol. GMP reductase, encoded by 105446.1 or 105446.2 or 105446.3 or 66355.1.
- MMh2o + MMnad + MMimp -> MMh + MMnadh + MMxmp in the cytosol. IMP dehydrogenase, encoded by 23917.1 or 23918.1 or 23917.2.
- MMatp + MMh + MMso4 -> MMppi + MMaps in the cytosol. sulfate adenylyltransferase, encoded by 23972.1 or 23971.1.
- MMatp + MMaps -> MMadp + MMh + MMpaps in the cytosol. adenylyl-sulfate kinase, encoded by 23972.1 or 23971.1.
- MMh + MMnadph + MMtrdox -> MMnadp + MMtrdrd in the cytosol. thioredoxin reductase (NADPH), encoded by 50493.1 or 50493.2 or 50493.3 or 50493.4.
- MMh2o + MMpaps -> MMpi + MMaps in the cytosol. 3',5'-bisphosphate nucleotidase (paps), encoded by 23827.1.
- MMpi + MMduri <-> MM2dr1p + MMura in the cytosol. deoxyuridine phosphorylase, encoded by 667034.1 or 76654.1.
- MMpi + MMadn <-> MMade + MMr1p in the cytosol. purine-nucleoside phosphorylase (Adenosine), encoded by 667034.1.
- MMpi + MMxtsn <-> MMxan + MMr1p in the cytosol. purine-nucleoside phosphorylase (Xanthosine), encoded by 667034.1.
- MMh2o + MMatp + MMgln-L + MMxmp -> 2 MMh + MMglu-L + MMamp + MMppi + MMgmp in the cytosol. GMP synthase, encoded by 229363.1.
- MMh2o + MMgmp -> MMpi + MMgsn in the cytosol. 5'-nucleotidase (GMP), encoded by 76952.1.
- MMh2o + MMxmp -> MMpi + MMxtsn in the cytosol. 5'-nucleotidase (XMP), encoded by 76952.1.
- MMh2o + MMadpglc -> 2 MMh + MMamp + MMg1p in the cytosol. ADPglucose diphosphatase, encoded by 53893.1.
- MMh2o + MMadpman -> 2 MMh + MMamp + MMman1p in the cytosol. ADPmannose diphosphatase, encoded by 53893.1.
- MMh2o + MMadprib -> 2 MMh + MMamp + MMr5p in the cytosol. ADPribose diphosphatase, encoded by 53893.1.
- MMh2o + MMap4a -> MMatp + 2 MMh + MMamp in the cytosol. Ap4A hydrolase, asymmetrically, encoded by 66401.1 or 66401.2 or 66401.3.
- MMatp -> MMppi + MMcamp in the cytosol. adenylate cyclase, encoded by 224129.1 or 11515.1 or 432530.1 or 11512.1 or 104111.1 or 104110.1 or 271639.1 or 11512.2 or 11513.1 or 11514.1 or 271639.1 or 210044.1.
- MMh2o + MMcamp -> MMh + MMamp in the cytosol. 3',5'-cyclic-nucleotide phosphodiesterase, encoded by 18576.1 or 18584.1 or 18578.1 or 18584.2 or 18583.1 or 18584.3 or 18584.4 or 23984.1 or 241489.1 or 207728.1 or 110385.1 or 18577.1 or 54611.1 or 18576.2 or 29863.1 or 18574.1 or 18573.2 or 18575.1 or 218461.1 or 18584.5 or 238871.1 or 18583.2 or 18573.1.
- MMatp + MMadn -> MMadp + MMh + MMamp in the cytosol. adenosine kinase, encoded by 11534.1 or 11534.2.
- MMatp + MMcytd -> MMadp + MMh + MMcmp in the cytosol. cytidine kinase (ATP), encoded by 22245.1 or 80914.1.
- MMatp + MMdad-2 -> MMadp + MMh + MMdamp in the cytosol. deoxyadenosine kinase, no gene assigned.
- MMh2o + MMdamp -> MMpi + MMdad-2 in the cytosol. 5'-nucleotidase (dAMP), encoded by 76952.1.
- MMatp + MMduri -> MMadp + MMh + MMdump in the cytosol. deoxyuridine kinase (ATP:Deoxyuridine), encoded by 57813.1 or 619653.1.
- MMatp + MMthymd -> MMadp + MMh + MMdtmp in the cytosol. thymidine kinase (ATP:thymidine), encoded by 57813.1 or 619653.1.
- MMh2o + MMpap -> MMpi + MMamp in the cytosol. 3',5'-bisphosphate nucleotidase, encoded by 23827.1.
- MMh2o + MMdimp -> MMpi + MMdin in the cytosol. 5'-nucleotidase (dIMP), encoded by 50773.1.
- MMh2o + MMdgmp -> MMpi + MMdgsn in the cytosol. 5'-nucleotidase (dGMP), encoded by 50773.1 or 76952.1.
- MMh2o + MMditp -> MMh + MMppi + MMdimp in the cytosol. Nucleoside triphosphate pyrophosphorylase (ditp), encoded by 16434.1 or 16434.2.
- MMh2o + MMxtp -> MMh + MMppi + MMxmp in the cytosol. Nucleoside triphosphate pyrophosphorylase (xtp), encoded by 16434.1 or 16434.2.
- MMh2o + MMitp -> MMh + MMppi + MMimp in the cytosol. Nucleoside triphosphate pyrophosphorylase (itp), encoded by 16434.1 or 16434.2.
- MMh2o + MM35cgmp -> MMh + MMgmp in the cytosol. 3',5'-cyclic-nucleotide phosphodiesterase, encoded by 225600.1 and 78600.1 and 18587.1 or 18576.1 or 110855.1 or 18585.1 or 18585.2 or 18585.3 or 18585.4 or 18585.5 or 241489.1 or 207728.1 or 18585.6 or 18585.7 or 18585.8 or 18585.9 or 54611.1 or 18576.1 or 18585.10 or 18574.1 or 18588.1 and 225600.1 and 18582.1 and 110855.1 and 18587.1 or 18573.1 or 18585.11 or 18585.12 or 18585.13 or 18585.14 or 23984.1 or 242202.3 or 18585.15 or 18585.16 or 242202.2 or 242202.1 or 18573.1 or 18575.1 or 18585.17 or 18585.18 or 18585.19.
- MMgtp -> MM35cgmp + MMppi in the cytosol. guanylate cyclase, encoded by 230103.1 or (60596.1 and 239134.1) or 234889.1 and 239134.1 or 14917.1 or (54195.1 and 234889.1) or 14919.1 or 230103.2 or 245650.1 or 18160.1 or (54195.1 and 60596.1).
- MMh2o + MMdtmp -> MMpi + MMthymd in the mitochondrion. 5'-nucleotidase (dTMP), mitochondrial, encoded by 103850.1.
- MMatp + MMthymd -> MMh + MMadp + MMdtmp in the mitochondrion. thymidine kinase (ATP:thymidine), encoded by 57813.1.

Genes: 11486.1, 11636.1, 229949.1, 229949.2, 78801.1, 56248.1, 224129.1, 11515.1, 432530.1, 11512.1, 104111.1, 104110.1, 271639.1, 11512.2, 11513.1, 11514.1, 210044.1, 11534.1, 11534.2, 53893.1, 74167.1, 74167.2, 74167.3, 23972.1, 23971.1, 11564.1, 11564.2, 11565.1, 11565.2, 11566.1, 109674.1, 11717.1, 109674.2, 229665.1, 109674.3, 66401.1, 66401.2, 66401.3, 12495.1, 12496.2, 12497.1, 12499.1, 215446.1, 12496.1, 23827.1, 51797.1, 22245.1, 80914.1, 11628.1, 66588.1, 13178.1, 14923.1, 27369.1, 27369.2, 27369.3, 27369.4, 27369.5, 21915.1, 57813.1, 619653.1, 667034.1, 76654.1, 110074.1, 105446.1, 105446.2, 105446.3, 66355.1, 229363.1, 230103.1, 60596.1, 239134.1, 234889.1, 14917.1, 54195.1, 14919.1, 230103.2, 245650.1, 18160.1, 23917.1, 23918.1, 23917.2, 76025.1, 67464.1, 18103.1, 18102.2, 18102.1, 171567.1, 54369.1, 79059.1, 171567.2, 56520.1, 76952.1, 50773.1, 103850.1, 23959.1, 16434.1, 16434.2, 18576.1, 18584.1, 18578.1, 18584.2, 18583.1, 18584.3, 18584.4, 23984.1, 241489.1, 207728.1, 110385.1, 18577.1, 54611.1, 18576.2, 29863.1, 18574.1, 18573.2, 18575.1, 218461.1, 18584.5, 238871.1, 18583.2, 18573.1, 225600.1, 78600.1, 18587.1, 110855.1, 18585.1, 18585.2, 18585.3, 18585.4, 18585.5, 18585.6, 18585.7, 18585.8, 18585.9, 18585.10, 18588.1, 18582.1, 18585.11, 18585.12, 18585.13, 18585.14, 242202.3, 18585.15, 18585.16, 242202.2, 242202.1, 18585.17, 18585.18, 18585.19, 20135.1, 20133.1, 22171.1, 50493.1, 50493.2, 50493.3, 50493.4, 26462.1, 232223.1, 26462.2, 26462.3